Pathway: Biosynthesis of nucleotide sugars - Streptomyces nitrosporeus
KEGG pathway snk01250
Organism: Streptomyces nitrosporeus (Prokaryotes > Bacteria > Actinomycetota > Streptomyces)
Derived from the reference map by orthology, which does not show that the pathway is active here.
Class: Pathway map

[UDP-MurNAc biosynthesis, Fru-6P => UDP-MurNAc (module M00995, complete in this genome)]
1) D-Fructose 6-phosphate => D-Glucosamine 6-phosphate. L-Glutamine + D-Fructose 6-phosphate <=> L-Glutamate + D-Glucosamine 6-phosphate (R00768, EC 2.6.1.16). Catalysed by glutamine---fructose-6-phosphate transaminase (isomerizing): glmS (CP967_13175), glmS (CP967_22235).
2) D-Glucosamine 6-phosphate => alpha-D-Glucosamine 1-phosphate. alpha-D-Glucosamine 1-phosphate <=> D-Glucosamine 6-phosphate (R02060, EC 5.4.2.10). Catalysed by phosphoglucosamine mutase: CP967_13195.
3) alpha-D-Glucosamine 1-phosphate => N-Acetyl-alpha-D-glucosamine 1-phosphate. Acetyl-CoA + alpha-D-Glucosamine 1-phosphate <=> CoA + N-Acetyl-alpha-D-glucosamine 1-phosphate (R05332, EC 2.3.1.157). Catalysed by bifunctional UDP-N-acetylglucosamine pyrophosphorylase / glucosamine-1-phosphate N-acetyltransferase: glmU (CP967_20445).
4) N-Acetyl-alpha-D-glucosamine 1-phosphate => UDP-N-acetyl-alpha-D-glucosamine. UTP + N-Acetyl-alpha-D-glucosamine 1-phosphate <=> Diphosphate + UDP-N-acetyl-alpha-D-glucosamine (R00416, EC 2.7.7.23). Catalysed by bifunctional UDP-N-acetylglucosamine pyrophosphorylase / glucosamine-1-phosphate N-acetyltransferase: glmU.
5) UDP-N-acetyl-alpha-D-glucosamine => UDP-N-acetyl-3-(1-carboxyvinyl)-D-glucosamine. Phosphoenolpyruvate + UDP-N-acetyl-alpha-D-glucosamine <=> UDP-N-acetyl-3-(1-carboxyvinyl)-D-glucosamine + Orthophosphate (R00660, EC 2.5.1.7). Catalysed by UDP-N-acetylglucosamine 1-carboxyvinyltransferase: CP967_06010, murA (CP967_21520).
6) UDP-N-acetyl-3-(1-carboxyvinyl)-D-glucosamine => UDP-N-acetylmuramate. UDP-N-acetylmuramate + NAD+ <=> UDP-N-acetyl-3-(1-carboxyvinyl)-D-glucosamine + NADH + H+ (R03191, EC 1.3.1.98). Catalysed by UDP-N-acetylmuramate dehydrogenase: CP967_13675. Alternatively: UDP-N-acetylmuramate + NADP+ <=> UDP-N-acetyl-3-(1-carboxyvinyl)-D-glucosamine + NADPH + H+ (R03192, EC 1.3.1.98). Catalysed by UDP-N-acetylmuramate dehydrogenase: CP967_13675.

[UDP-Glc biosynthesis, Glc => UDP-Glc (module M00549, complete in this genome)]
1) alpha-D-Glucose => alpha-D-Glucose 6-phosphate. ATP + alpha-D-Glucose <=> ADP + alpha-D-Glucose 6-phosphate (R01786, EC 2.7.1.2). Catalysed by glucokinase: CP967_04105, CP967_04720, CP967_05295, CP967_14910, CP967_25415, CP967_31555. Alternatively: Polyphosphate + alpha-D-Glucose <=> Polyphosphate + alpha-D-Glucose 6-phosphate (R02189, EC 2.7.1.63). Catalysed by polyphosphate glucokinase: CP967_11585.
2) alpha-D-Glucose 6-phosphate => D-Glucose 1-phosphate. D-Glucose 1-phosphate <=> alpha-D-Glucose 6-phosphate (R00959, EC 5.4.2.2). Catalysed by phosphoglucomutase: CP967_32460.
3) D-Glucose 1-phosphate => UDP-glucose. UTP + D-Glucose 1-phosphate <=> Diphosphate + UDP-glucose (R00289, EC 2.7.7.9). Catalysed by UTP--glucose-1-phosphate uridylyltransferase: galU (CP967_20175).

[GDP-Man biosynthesis, Fru-6P => GDP-Man (module M01000, complete in this genome)]
1) D-Fructose 6-phosphate <=> D-Mannose 6-phosphate. D-Mannose 6-phosphate <=> D-Fructose 6-phosphate (R00772, EC 5.3.1.8). Catalysed by mannose-6-phosphate isomerase: manA (CP967_04100), manA (CP967_21120).
2) D-Mannose 6-phosphate <=> D-Mannose 1-phosphate (R01818, EC 5.4.2.8). Catalysed by phosphomannomutase: CP967_12255, CP967_21105; mannose-1-phosphate guanylyltransferase / phosphomannomutase: CP967_29655.
3) D-Mannose 1-phosphate => GDP-mannose. GTP + D-Mannose 1-phosphate <=> Diphosphate + GDP-mannose (R00885, EC 2.7.7.13). Catalysed by mannose-1-phosphate guanylyltransferase: CP967_21050; mannose-1-phosphate guanylyltransferase / phosphomannomutase: CP967_29655.

[UDP-Gal biosynthesis, Gal => UDP-Gal (module M00554, complete in this genome)]
1) alpha-D-Galactose => alpha-D-Galactose 1-phosphate. ATP + alpha-D-Galactose <=> ADP + alpha-D-Galactose 1-phosphate (R01092, EC 2.7.1.6). Catalysed by galactokinase: galK (CP967_20395).
2) alpha-D-Galactose 1-phosphate => UDP-alpha-D-galactose. UDP-glucose + alpha-D-Galactose 1-phosphate <=> D-Glucose 1-phosphate + UDP-alpha-D-galactose (R00955, EC 2.7.7.12). Catalysed by UDPglucose--hexose-1-phosphate uridylyltransferase: galT (CP967_20385).

[GDP-L-Fuc biosynthesis, GDP-Man => GDP-L-Fuc (module M01016, complete in this genome)]
1) GDP-mannose => GDP-4-dehydro-6-deoxy-D-mannose. GDP-mannose <=> GDP-4-dehydro-6-deoxy-D-mannose + H2O (R00888, EC 4.2.1.47). Catalysed by GDPmannose 4,6-dehydratase: gmd (CP967_06535).
2) GDP-4-dehydro-6-deoxy-D-mannose => GDP-L-fucose. GDP-L-fucose + NADP+ <=> GDP-4-dehydro-6-deoxy-D-mannose + NADPH + H+ (R05692, EC 1.1.1.271). Catalysed by GDP-L-fucose synthase: CP967_06530.

[dTDP-L-Rha biosynthesis, Glc-1P => dTDP-L-Rha (module M00793, partly present)]
1) D-Glucose 1-phosphate => dTDP-glucose. dTTP + D-Glucose 1-phosphate <=> Diphosphate + dTDP-glucose (R02328, EC 2.7.7.24). Catalysed by glucose-1-phosphate thymidylyltransferase: rfbA (CP967_19935).
2) dTDP-glucose => dTDP-4-oxo-6-deoxy-D-glucose. dTDP-glucose <=> dTDP-4-oxo-6-deoxy-D-glucose + H2O (R06513, EC 4.2.1.46). Catalysed by dTDP-glucose 4,6-dehydratase: rfbB (CP967_19950).
3) dTDP-4-oxo-6-deoxy-D-glucose <=> dTDP-4-dehydro-beta-L-rhamnose (R06514, EC 5.1.3.13). Catalysed by dTDP-4-dehydrorhamnose 3,5-epimerase: rfbC (CP967_19930).
4) dTDP-4-dehydro-beta-L-rhamnose => dTDP-L-rhamnose. Reaction R02777. No gene is listed for this step.

[Further reactions]
* N-Acetyl-D-mannosamine 6-phosphate => N-Acetylneuraminate 9-phosphate. N-Acetylneuraminate 9-phosphate + Orthophosphate <=> N-Acetyl-D-mannosamine 6-phosphate + Phosphoenolpyruvate + H2O (R04435, EC 2.5.1.56). Catalysed by N-acetylneuraminate synthase: CP967_05875, CP967_12450.
* UDP-N-acetyl-alpha-D-glucosamine => UDP-N-acetyl-2-amino-2-deoxy-D-glucuronate. UDP-N-acetyl-alpha-D-glucosamine + 2 NAD+ + H2O <=> UDP-N-acetyl-2-amino-2-deoxy-D-glucuronate + 2 NADH + 2 H+ (R00421, EC 1.1.1.136). Catalysed by UDP-N-acetyl-D-glucosamine dehydrogenase: CP967_13035, CP967_30785.
* UDP-2-acetamido-3-amino-2,3-dideoxy-alpha-D-glucuronate => UDP-2,3-diacetamido-2,3-dideoxy-alpha-D-glucuronate. Acetyl-CoA + UDP-2-acetamido-3-amino-2,3-dideoxy-alpha-D-glucuronate <=> CoA + UDP-2,3-diacetamido-2,3-dideoxy-alpha-D-glucuronate (R10100, EC 2.3.1.201). Catalysed by UDP-2-acetamido-3-amino-2,3-dideoxy-glucuronate N-acetyltransferase: CP967_23295.
* N-Acetyl-D-mannosamine => N-Acetylneuraminate. N-Acetylneuraminate + Orthophosphate <=> N-Acetyl-D-mannosamine + Phosphoenolpyruvate + H2O (R01804, EC 2.5.1.56). Catalysed by N-acetylneuraminate synthase: CP967_05875, CP967_12450.
* UDP-glucose => UDP-glucuronate. UDP-glucose + H2O + 2 NAD+ <=> UDP-glucuronate + 2 NADH + 2 H+ (R00286, EC 1.1.1.22). Catalysed by UDPglucose 6-dehydrogenase: CP967_20895.
* UDP-N-acetyl-alpha-D-glucosamine <=> UDP-N-acetyl-D-mannosamine (R00420, EC 5.1.3.14). Catalysed by UDP-N-acetylglucosamine 2-epimerase (non-hydrolysing): CP967_23275.
* UDP-glucose <=> UDP-alpha-D-galactose (R00291, EC 5.1.3.2). Catalysed by UDP-glucose 4-epimerase: galE (CP967_02285), CP967_19300, galE (CP967_20390).
* alpha-D-Glucose 6-phosphate <=> D-Fructose 6-phosphate (R13199, EC 5.3.1.9). Catalysed by glucose-6-phosphate isomerase: CP967_26400.
* D-Fructose => D-Fructose 6-phosphate. ATP + D-Fructose <=> ADP + D-Fructose 6-phosphate (R00760, EC 2.7.1.4). Catalysed by fructokinase: CP967_32285.

[Modules complete in this genome]
* UDP-Glc biosynthesis, Glc => UDP-Glc (M00549)
* UDP-Gal biosynthesis, Gal => UDP-Gal (M00554)
* UDP-GlcNAc biosynthesis, prokaryotes, Fru-6P => UDP-GlcNAc (M00909)
* UDP-MurNAc biosynthesis, Fru-6P => UDP-MurNAc (M00995)
* GDP-L-Fuc biosynthesis, GDP-Man => GDP-L-Fuc (M01016)
* GDP-Man biosynthesis, Fru-6P => GDP-Man (M01000)
